One subsystem of AGORA2 Bacteroides fragilis CL05T00C42, a genome-scale metabolic model of Bacteroides fragilis CL05T00C42, version 2.01: 12 reactions and 34 genes.

1. Acetoacetyl Coenzyme A:Acetate Coa-Transferase, EC 6.2.1.16
   Acetoacetate + ATP + CoA → Acetoacetyl-CoA + AMP + Diphosphate  (cytosol)
   Genes: (WP_005786798.1 or HMPREF1079_RS04780 or HMPREF1079_RS10325 or WP_005784128.1 or HMPREF1079_RS17905 or WP_017142097.1 or HMPREF1079_RS02120 or HMPREF1079_RS12970 or HMPREF1079_RS19625 or WP_005798215.1) and unknown gene

2. ATP:branched-chain-fatty-acid 1-phosphotransferase
   ATP + H+ + Isobutyrate, 2-Methylpropanoate ⇌ 2-Methylpropanoyl phosphate + ADP  (cytosol)
   Genes: WP_005801554.1 or WP_005788816.1

3. 2-Methylisocitrate Dehydratase, EC 4.2.1.99
   (Z)-but-2-ene-1,2,3-tricarboxylate + H2O ⇌ (2S,3R)-3-hydroxybutane-1,2,3-tricarboxylate  (cytosol)
   Genes: HMPREF1079_RS06240 or HMPREF1079_RS13205 or WP_005802998.1 or WP_005801642.1

4. Methylmalonyl-CoA mutase, EC 5.4.99.2
   Succinyl-CoA ⇌ (R)-methylmalonyl-CoA(5-)  (cytosol)
   Genes: HMPREF1079_RS10065 or WP_005790883.1

5. methylmalonyl-CoA epimerase, EC 5.1.99.1
   (R)-methylmalonyl-CoA(5-) ⇌ (S)-methylmalonyl-CoA(5-)  (cytosol)
   Genes: WP_005789532.1 or HMPREF1079_RS07065

6. S 2 Methyl 3 oxopropanoyl CoA pyruvate carboxyltransferase
   (S)-methylmalonyl-CoA(5-) + Pyruvate ⇌ Oxaloacetate + Propanoyl-CoA  (cytosol)
   Genes: HMPREF1079_RS04485 or WP_005787548.1

7. Malonyl CoA pyruvate carboxytransferase
   Malonyl-CoA + Pyruvate ⇌ Acetyl-CoA + Oxaloacetate  (cytosol)
   Genes: HMPREF1079_RS04485 or WP_005787548.1

8. Propanoyl-CoA:acetyl-CoA C-acyltransferase
   choloyl-CoA(4-) + Propanoyl-CoA ⇌ 3alpha,7alpha,12alpha-trihydroxy-24-oxo-5beta-cholestan-26-oyl-CoA(4-) + CoA  (cytosol)
   Genes: HMPREF1079_RS01410 or HMPREF1079_RS08360 or WP_017142035.1

9. Phosphate acetyltransferase, EC 2.3.1.8
   phosphate + Propanoyl-CoA → CoA + Propanoyl phosphate  (cytosol)
   Genes: WP_005796541.1 or HMPREF1079_RS13405

10. Propionate kinase, EC 2.7.2.1
   ADP + Propanoyl phosphate ⇌ ATP + Propionate  (cytosol)
   Genes: WP_005784326.1 or HMPREF1079_RS13410

11. 3-Oxopropanoate:NADP+ oxidoreductase (decarboxylating, CoA-acetylating)
   CoA + 3-oxopropanoate + NADP+ ⇌ H+ + Malonyl-CoA + NADPH  (cytosol)
   Genes: HMPREF1079_RS13235 or WP_005784257.1

12. 2-Oxobutanoate formate lyase, EC 2.3.1.54
   2-Oxobutanoate + CoA → Formate + Propanoyl-CoA  (cytosol)
   Genes: HMPREF1079_RS17510 or HMPREF1079_RS01800 or WP_005803977.1

Genes: WP_005786798.1, HMPREF1079_RS04780, HMPREF1079_RS10325, WP_005784128.1, HMPREF1079_RS17905, WP_017142097.1, HMPREF1079_RS02120, HMPREF1079_RS12970, HMPREF1079_RS19625, WP_005798215.1, WP_005801554.1, WP_005788816.1, HMPREF1079_RS04485, WP_005787548.1, HMPREF1079_RS06240, HMPREF1079_RS13205, WP_005802998.1, WP_005801642.1, WP_005789532.1, HMPREF1079_RS07065, HMPREF1079_RS10065, WP_005790883.1, HMPREF1079_RS13235, WP_005784257.1, HMPREF1079_RS17510, HMPREF1079_RS01800, WP_005803977.1, WP_005784326.1, HMPREF1079_RS13410, HMPREF1079_RS01410, HMPREF1079_RS08360, WP_017142035.1, WP_005796541.1, HMPREF1079_RS13405

Subsystem: Propanoate metabolism